bin88.mdl (vicru93/Community-scale-metabolic-modelling-in-AD): Arginine and proline metabolism
Organism: an organism or community that the file does not name
15 reactions and 18 genes.
The model file names no subsystems; reactions are grouped by the subsystem or pathway that their identifiers have in BiGG, VMH, KEGG or MetaCyc, so a group may be only a fragment of its pathway.

- FAD + L-Proline <=> FADH2 + 1-Pyrroline-5-carboxylate in the cytosol. Proline dehydrogenase (EC 1.5.99.8), encoded by bin88.fa_assembly.RAST.CDS.539_mRNA and bin88.fa_assembly.RAST.CDS.539.
- 2-Oxoglutarate + N-Acetylornithine <=> L-Glutamate + 2-Acetamido-5-oxopentanoate in the cytosol. N2-Acetyl-L-ornithine:2-oxoglutarate aminotransferase (EC 2.6.1.11), encoded by bin88.fa_assembly.RAST.CDS.3152 and bin88.fa_assembly.RAST.CDS.3152_mRNA.
- Acetyl-CoA + L-Glutamate => CoA + H+ + N-Acetyl-L-glutamate in the cytosol. Acetyl-CoA:L-glutamate N-acetyltransferase (EC 2.3.1.1), encoded by bin88.fa_assembly.RAST.CDS.1464 and bin88.fa_assembly.RAST.CDS.1464_mRNA.
- 2-Oxoglutarate + Ornithine <=> L-Glutamate + L-Glutamate5-semialdehyde in the cytosol. L-Ornithine:2-oxo-acid aminotransferase (EC 2.6.1.13), encoded by bin88.fa_assembly.RAST.CDS.1384 and bin88.fa_assembly.RAST.CDS.1384_mRNA.
- ATP + L-Glutamate => L-Glutamyl 5-phosphate + ADP in the cytosol. ATP:L-glutamate 5-phosphotransferase (EC 2.7.2.11), no gene assigned.
- NADPH + H+ + L-Glutamyl 5-phosphate => NADP + Phosphate + L-Glutamate5-semialdehyde in the cytosol. L-glutamate-5-semialdehyde:NADP+ 5-oxidoreductase (phosphorylating) (EC 1.2.1.41), no gene assigned.
- H2O + NAD + L-Glutamate5-semialdehyde => NADH + L-Glutamate + 2 H+ in the cytosol. L-Glutamate 5-semialdehyde:NAD+ oxidoreductase (EC 1.2.1.88, 1.5.1.12), encoded by (bin88.fa_assembly.RAST.CDS.1722_mRNA and bin88.fa_assembly.RAST.CDS.1722) or bin88.fa_assembly.RAST.CDS.1722.
- L-Glutamate5-semialdehyde => H2O + H+ + 1-Pyrroline-5-carboxylate in the cytosol. L-glutamate 5-semialdehyde dehydratase (spontaneous), no gene assigned.
- L-Arginine + H+ => CO2 + Agmatine in the cytosol. L-arginine carboxy-lyase (agmatine-forming) (EC 4.1.1.19), encoded by bin88.fa_assembly.RAST.CDS.1379 and bin88.fa_assembly.RAST.CDS.1379_mRNA.
- H2O + Agmatine => Urea + Putrescine in the cytosol. Agmatine amidinohydrolase (EC 3.5.3.11), encoded by bin88.fa_assembly.RAST.CDS.230_mRNA and bin88.fa_assembly.RAST.CDS.230.
- H2O + NADP + 4-Aminobutanal => NADPH + 2 H+ + GABA in the cytosol. 4-Aminobutyraldehyde:NAD+ oxidoreductase (EC 1.2.1.3), encoded by bin88.fa_assembly.RAST.CDS.802 and bin88.fa_assembly.RAST.CDS.802_mRNA.
- H2O + NAD + 4-Aminobutanal => NADH + 2 H+ + GABA in the cytosol. 4-aminobutanal:NAD+ 1-oxidoreductase (EC 1.2.1.-, 1.2.1.19, 1.2.1.3), encoded by bin88.fa_assembly.RAST.CDS.802 and bin88.fa_assembly.RAST.CDS.802_mRNA.
- Ornithine + Carbamoylphosphate => Phosphate + H+ + Citrulline in the cytosol. Carbamoyl-phosphate:L-ornithine carbamoyltransferase (EC 2.1.3.3), encoded by bin88.fa_assembly.RAST.CDS.2760 and bin88.fa_assembly.RAST.CDS.2760_mRNA.
- Phosphocreatine => Phosphate + Creatinine in the cytosol. rxn05129, no gene assigned.
- Ornithine + H+ => CO2 + Putrescine in the cytosol. L-ornithine carboxy-lyase (putrescine-forming) (EC 4.1.1.17), no gene assigned.

Genes: bin88.fa_assembly.RAST.CDS.1464, bin88.fa_assembly.RAST.CDS.1464_mRNA, bin88.fa_assembly.RAST.CDS.539_mRNA, bin88.fa_assembly.RAST.CDS.539, bin88.fa_assembly.RAST.CDS.3152, bin88.fa_assembly.RAST.CDS.3152_mRNA, bin88.fa_assembly.RAST.CDS.1379, bin88.fa_assembly.RAST.CDS.1379_mRNA, bin88.fa_assembly.RAST.CDS.230_mRNA, bin88.fa_assembly.RAST.CDS.230, bin88.fa_assembly.RAST.CDS.802, bin88.fa_assembly.RAST.CDS.802_mRNA, bin88.fa_assembly.RAST.CDS.1384, bin88.fa_assembly.RAST.CDS.1384_mRNA, bin88.fa_assembly.RAST.CDS.1722_mRNA, bin88.fa_assembly.RAST.CDS.1722, bin88.fa_assembly.RAST.CDS.2760, bin88.fa_assembly.RAST.CDS.2760_mRNA